Transport in an organism or community that the file does not name
Subsystem of iJL197 (jclachance/iJL208), a genome-scale metabolic model of an organism or community that the file does not name. It holds 64 reactions and 42 genes.

reaction | equation | compartment | EC | gene rule | PMID
ACtr: Acetate transporter | Acetate [cytosol] <=> Acetate [extracellular space] | several | - | - | -
ADEt2: Adenine transport in via proton symport | Adenine [cytosol] + H+ [extracellular space] <=> Adenine [extracellular space] + H+ [cytosol] | several | - | nox [Mfl653] or Mfl413 or Mfl658 | -
ARGt2: L-arginine transport in via proton symport | L-Arginine [extracellular space] + H+ [extracellular space] => L-Arginine [cytosol] + H+ [cytosol] | several | - | Mfl605 or (Mfl183 and Mfl184) | -
ASCBpts: L-ascorbate transport via PEP:Pyr PTS | L-Ascorbate [extracellular space] + Phosphoenolpyruvate [cytosol] => L-ascorbate-6-phosphate [cytosol] + Pyruvate [cytosol] | several | - | ulaA [Mfl643] and Mfl565 | -
ASNt2: L-asparagine transport in via proton symport | L-Asparagine [extracellular space] + H+ [extracellular space] => L-Asparagine [cytosol] + H+ [cytosol] | several | - | Mfl605 or (Mfl183 and Mfl184) | -
CHOLt: Choline transport diffusion | Choline [cytosol] <=> Choline [extracellular space] | several | - | - | -
CO2t: CO2 transporter via diffusion | CO2 [extracellular space] <=> CO2 [cytosol] | several | - | - | -
COAt: CoA transporter | CoA [extracellular space] <=> CoA [cytosol] | several | - | - | -
DIPEPabc1: Dipeptide transport via ABC system (ala-asp) | L-alanyl-L-aspartate [extracellular space] + ATP [cytosol] + H2O [cytosol] => ADP [cytosol] + L-alanyl-L-aspartate [cytosol] + H+ [cytosol] + Phosphate [cytosol] | several | - | Mfl094 and Mfl095 and Mfl096 and dppF [Mfl097] and Mfl098 | -
DIPEPabc10: Dipeptide transport via ABC system (gly-glu) | ATP [cytosol] + glycyl-L-glutamic acid [extracellular space] + H2O [cytosol] => ADP [cytosol] + glycyl-L-glutamic acid [cytosol] + H+ [cytosol] + Phosphate [cytosol] | several | - | Mfl094 and Mfl095 and Mfl096 and dppF [Mfl097] and Mfl098 | -
DIPEPabc11: Dipeptide transport via ABC system (gly-met) | ATP [cytosol] + N-Glycyl-L-methionine [extracellular space] + H2O [cytosol] => ADP [cytosol] + N-Glycyl-L-methionine [cytosol] + H+ [cytosol] + Phosphate [cytosol] | several | - | Mfl094 and Mfl095 and Mfl096 and dppF [Mfl097] and Mfl098 | -
DIPEPabc12: Dipeptide transport via ABC system (met-ala) | ATP [cytosol] + H2O [cytosol] + met-L-ala-L [extracellular space] => ADP [cytosol] + H+ [cytosol] + met-L-ala-L [cytosol] + Phosphate [cytosol] | several | - | Mfl094 and Mfl095 and Mfl096 and dppF [Mfl097] and Mfl098 | -
DIPEPabc13: Dipeptide transport via ABC system (gly-asp) | ATP [cytosol] + N-glycyl-L-aspartic acid [extracellular space] + H2O [cytosol] => ADP [cytosol] + N-glycyl-L-aspartic acid [cytosol] + H+ [cytosol] + Phosphate [cytosol] | several | - | Mfl094 and Mfl095 and Mfl096 and dppF [Mfl097] and Mfl098 | -
DIPEPabc14: Dipeptide transport via ABC system (gly-pro-L) | ATP [cytosol] + L-Proline, 1-glycyl- [extracellular space] + H2O [cytosol] => ADP [cytosol] + L-Proline, 1-glycyl- [cytosol] + H+ [cytosol] + Phosphate [cytosol] | several | - | Mfl094 and Mfl095 and Mfl096 and dppF [Mfl097] and Mfl098 | -
DIPEPabc15: Dipeptide transport via ABC system (cgly) | ATP [cytosol] + Cys-Gly [extracellular space] + H2O [cytosol] => ADP [cytosol] + Cys-Gly [cytosol] + H+ [cytosol] + Phosphate [cytosol] | several | - | Mfl094 and Mfl095 and Mfl096 and dppF [Mfl097] and Mfl098 | -
DIPEPabc2: Dipeptide transport via ABC system (ala-gln) | ala-L-gln-L [extracellular space] + ATP [cytosol] + H2O [cytosol] => ADP [cytosol] + ala-L-gln-L [cytosol] + H+ [cytosol] + Phosphate [cytosol] | several | - | Mfl094 and Mfl095 and Mfl096 and dppF [Mfl097] and Mfl098 | -
DIPEPabc3: Dipeptide transport via ABC system (ala-glu) | ala-L-glu-L [extracellular space] + ATP [cytosol] + H2O [cytosol] => ADP [cytosol] + ala-L-glu-L [cytosol] + H+ [cytosol] + Phosphate [cytosol] | several | - | Mfl094 and Mfl095 and Mfl096 and dppF [Mfl097] and Mfl098 | -
DIPEPabc4: Dipeptide transport via ABC system (ala-gly) | L-alanylglycine [extracellular space] + ATP [cytosol] + H2O [cytosol] => L-alanylglycine [cytosol] + ADP [cytosol] + H+ [cytosol] + Phosphate [cytosol] | several | - | Mfl094 and Mfl095 and Mfl096 and dppF [Mfl097] and Mfl098 | -
DIPEPabc5: Dipeptide transport via ABC system (ala-his) | Alanylhistidine [extracellular space] + ATP [cytosol] + H2O [cytosol] => ADP [cytosol] + Alanylhistidine [cytosol] + H+ [cytosol] + Phosphate [cytosol] | several | - | Mfl094 and Mfl095 and Mfl096 and dppF [Mfl097] and Mfl098 | -
DIPEPabc6: Dipeptide transport via ABC system (ala-leu) | N-L-Alanyl-L-leucine [extracellular space] + ATP [cytosol] + H2O [cytosol] => ADP [cytosol] + N-L-Alanyl-L-leucine [cytosol] + H+ [cytosol] + Phosphate [cytosol] | several | - | Mfl094 and Mfl095 and Mfl096 and dppF [Mfl097] and Mfl098 | -
DIPEPabc7: Dipeptide transport via ABC system (ala-thr) | N-L-alanyl-L-threonine [extracellular space] + ATP [cytosol] + H2O [cytosol] => ADP [cytosol] + N-L-alanyl-L-threonine [cytosol] + H+ [cytosol] + Phosphate [cytosol] | several | - | Mfl094 and Mfl095 and Mfl096 and dppF [Mfl097] and Mfl098 | -
DIPEPabc8: Dipeptide transport via ABC system (gly-asn) | ATP [cytosol] + glycyl-L-asparagine [extracellular space] + H2O [cytosol] => ADP [cytosol] + glycyl-L-asparagine [cytosol] + H+ [cytosol] + Phosphate [cytosol] | several | - | Mfl094 and Mfl095 and Mfl096 and dppF [Mfl097] and Mfl098 | -
DIPEPabc9: Dipeptide transport via ABC system (gly-gln) | ATP [cytosol] + L-Glycylglutamine [extracellular space] + H2O [cytosol] => ADP [cytosol] + L-Glycylglutamine [cytosol] + H+ [cytosol] + Phosphate [cytosol] | several | - | Mfl094 and Mfl095 and Mfl096 and dppF [Mfl097] and Mfl098 | -
FOLt: folate transport via proton simport | Folate [extracellular space] + H+ [extracellular space] <=> Folate [cytosol] + H+ [cytosol] | several | - | Mfl061 and Mfl086 | -
FRUpts2: Fructose transport via PEP:Pyr PTS (f6p generating) | D-Fructose [extracellular space] + Phosphoenolpyruvate [cytosol] => D-Fructose 6-phosphate [cytosol] + Pyruvate [cytosol] | several | - | fruA [Mfl181] | -
GAMpts: D-glucosamine transport via PEP:Pyr PTS | D-Glucosamine [extracellular space] + Phosphoenolpyruvate [cytosol] => D-Glucosamine 6-phosphate [cytosol] + Pyruvate [cytosol] | several | - | Mfl519 and Mfl565 | -
GLCpts: D-glucose transport via PEP:Pyr PTS | D-Glucose [extracellular space] + Phosphoenolpyruvate [cytosol] => D-Glucose 6-phosphate [cytosol] + Pyruvate [cytosol] | several | - | (Mfl187 and Mfl565) or (ptsG_1 [Mfl214] and Mfl565) | -
GLUt4: Na+/glutamate symport | L-Glutamate [extracellular space] + Sodium [extracellular space] => L-Glutamate [cytosol] + Sodium [cytosol] | several | - | Mfl652 | -
GLYC3Pabc: sn-Glycerol 3-phosphate transport via ABC system | ATP [cytosol] + Glycerol 3-phosphate [extracellular space] + H2O [cytosol] => ADP [cytosol] + Glycerol 3-phosphate [cytosol] + H+ [cytosol] + Phosphate [cytosol] | several | 3.6.3.20 | ugpE [Mfl026] and Mfl023 and ugpC [Mfl024] and ugpA [Mfl025] | -
GUAt2: Guanine transport via proton symport | Guanine [cytosol] + H+ [extracellular space] <=> Guanine [extracellular space] + H+ [cytosol] | several | - | nox [Mfl653] or Mfl413 or Mfl658 | -
H2Ot: H2O transport via diffusion | H2O [extracellular space] <=> H2O [cytosol] | several | - | - | -
HISt2: L-histidine transport in via proton symport | H+ [extracellular space] + L-Histidine [extracellular space] => H+ [cytosol] + L-Histidine [cytosol] | several | - | Mfl605 or (Mfl183 and Mfl184) | -
ILEt2: L-isoleucine transport in via proton symport | H+ [extracellular space] + L-Isoleucine [extracellular space] => H+ [cytosol] + L-Isoleucine [cytosol] | several | - | Mfl605 or (Mfl183 and Mfl184) | -
INOSTt: Myo-inositol transport | H+ [extracellular space] + Myo-Inositol [extracellular space] <=> H+ [cytosol] + Myo-Inositol [cytosol] | several | - | - | -
LYSt3: L-lysine transport out via proton antiport | H+ [extracellular space] + L-Lysine [cytosol] <=> H+ [cytosol] + L-Lysine [extracellular space] | several | - | - | -
MALt: Malate exchange, diffusion | L-Malate [extracellular space] <=> L-Malate [cytosol] | several | - | Mfl378 | -
MANpts: D-mannose transport via PEP:Pyr PTS | D-mannose [extracellular space] + Phosphoenolpyruvate [cytosol] => D-Mannose 6-phosphate [cytosol] + Pyruvate [cytosol] | several | - | ptsG_1 [Mfl214] and Mfl565 | -
METabc: L-methionine transport via ABC system | ATP [cytosol] + H2O [cytosol] + L-Methionine [extracellular space] <=> ADP [cytosol] + H+ [cytosol] + L-Methionine [cytosol] + Phosphate [cytosol] | several | - | - | -
NCAMt2: Nicotinamide transport in via proton symport | H+ [extracellular space] + Nicotinamide [extracellular space] <=> H+ [cytosol] + Nicotinamide [cytosol] | several | - | nox [Mfl653] or Mfl413 or Mfl658 | -
O2t: O2 transport by diffusion | Oxygen [extracellular space] <=> O2 [cytosol] | several | - | - | -
OCDCAtr: Octadecanoate (n-C18:0) transport | Octadecanoate (n-C18:0) [cytosol] <=> Octadecanoate (n-C18:0) [extracellular space] | several | - | degV [Mfl590] and degV [Mfl591] | -
PHEt6: L-phenylalanine transport in/out via proton symport | H+ [extracellular space] + L-Phenylalanine [extracellular space] <=> H+ [cytosol] + L-Phenylalanine [cytosol] | several | - | - | -
PPTabc: Phosphonate Transport abc | ATP [cytosol] + H2O [cytosol] + Phosphonate [extracellular space] => ADP [cytosol] + H+ [cytosol] + Phosphate [cytosol] + Phosphonate [cytosol] | several | - | P29 [Mfl572] and Mfl571 | - Closed in the default model.
PROt2: L-proline transport in via proton symport | H+ [extracellular space] + L-Proline [extracellular space] => H+ [cytosol] + L-Proline [cytosol] | several | - | Mfl605 or (Mfl183 and Mfl184) | -
PTRCORNt7: putrescine/ornithine antiporter | Ornithine [cytosol] + Putrescine [extracellular space] <=> Ornithine [extracellular space] + Putrescine [cytosol] | several | - | Mfl664 | -
PTRCabc: putrescine transport via ABC system | ATP [cytosol] + H2O [cytosol] + Putrescine [extracellular space] => ADP [cytosol] + H+ [cytosol] + Phosphate [cytosol] + Putrescine [cytosol] | several | 3.6.3.31 | Mfl509 and potB [Mfl510] and Mfl511 | -
RIBFLVt2: riboflavin transport in via proton symport | H+ [extracellular space] + Riboflavin [extracellular space] => H+ [cytosol] + Riboflavin [cytosol] | several | - | Mfl576 | -
RIBabc: D-ribose transport via ABC system | ATP [cytosol] + H2O [cytosol] + D-Ribose [extracellular space] => ADP [cytosol] + H+ [cytosol] + Phosphate [cytosol] + D-Ribose [cytosol] | several | 3.6.3.17 | (rbsC [Mfl666] and Mfl667) and Mfl669 and Mfl668 | -
SERt2: L-serine transport in via proton symport | H+ [extracellular space] + L-Serine [extracellular space] => H+ [cytosol] + L-Serine [cytosol] | several | - | Mfl605 or (Mfl183 and Mfl184) | -
SPMDabc: spermidine transport via ABC system | ATP [cytosol] + H2O [cytosol] + Spermidine [extracellular space] => ADP [cytosol] + H+ [cytosol] + Phosphate [cytosol] + Spermidine [cytosol] | several | 3.6.3.31 | Mfl509 and potB [Mfl510] and Mfl511 | -
SUCpts: sucrose transport via PEP:Pyr PTS | Phosphoenolpyruvate [cytosol] + Sucrose [extracellular space] => Pyruvate [cytosol] + Sucrose 6-phosphate [cytosol] | several | - | (Mfl516 and Mfl527) or (Mfl519 and Mfl565) | -
THMabc: Thiamine transport via ABC system | ATP [cytosol] + H2O [cytosol] + Thiamin [extracellular space] => ADP [cytosol] + H+ [cytosol] + Phosphate [cytosol] + Thiamin [cytosol] | several | - | - | -
THYMDt1: Thymidine transport via diffusion | Thymidine [cytosol] <=> Thymidine [extracellular space] | several | - | - | -
TREpts: trehalose transport via PEP:Pyr PTS | Phosphoenolpyruvate [cytosol] + Trehalose [extracellular space] => Pyruvate [cytosol] + alpha,alpha'-Trehalose 6-phosphate [cytosol] | several | 2.7.1.69 | Mfl500 and Mfl431 and Mfl426 and Mfl519 and Mfl565 | -
TRPt2: L-tryptophan transport in via proton symport | H+ [extracellular space] + L-Tryptophan [extracellular space] => H+ [cytosol] + L-Tryptophan [cytosol] | several | - | Mfl605 or (Mfl183 and Mfl184) | -
TYRt2: tyrosine peroxisomal transport via proton symport | H+ [cytosol] + L-Tyrosine [cytosol] <=> H+ [extracellular space] + L-Tyrosine [extracellular space] | several | - | Mfl605 or (Mfl183 and Mfl184) | -
URAt2: Uracil transport in via proton symport | H+ [extracellular space] + Uracil [extracellular space] <=> H+ [cytosol] + Uracil [cytosol] | several | - | nox [Mfl653] or Mfl413 or Mfl658 | -
VALt2: L-valine transport in via proton symport | H+ [extracellular space] + L-Valine [extracellular space] => H+ [cytosol] + L-Valine [cytosol] | several | - | Mfl605 or (Mfl183 and Mfl184) | -
XANt: xanthine reversible transport | Xanthine [extracellular space] <=> Xanthine [cytosol] | several | - | Mfl413 or Mfl658 | -
acaldt: Acetaldehyde transport | Acetaldehyde [extracellular space] <=> Acetaldehyde [cytosol] | several | - | - | -
gsnt: Guanosine transport | Guanosine [extracellular space] <=> Guanosine [cytosol] | several | - | - | -
lipoatet: Lipoate transport | Lipoate [extracellular space] <=> Lipoate [cytosol] | several | - | - | -
pyr5ct: 1-pyrroline-5-carboxylate transport | 1-Pyrroline-5-carboxylate [cytosol] <=> 1-pyrroline-5-carboxylate [extracellular space] | several | - | - | -
Boundary reactions, cytosol, both ways: L-Lactate.

Genes: nox, Mfl413, Mfl658, Mfl605, Mfl183, Mfl184, ulaA, Mfl565, Mfl094, Mfl095, Mfl096, dppF, Mfl098, Mfl061, Mfl086, fruA, Mfl519, Mfl187, ptsG_1, Mfl652, ugpE, Mfl023, ugpC, ugpA, Mfl378, degV, P29, Mfl571, Mfl664, Mfl509, potB, Mfl511, Mfl576, rbsC, Mfl667, Mfl669, Mfl668, Mfl516, Mfl527, Mfl500, Mfl431, Mfl426